BH (cumbof/muODE): p-cymene degradation to p-cumate
Organism: an organism or community that the file does not name
5 reactions and 4 genes.

- H2O + NAD + Benzaldehyde <-> 2 H+ + NADH + Benzoate in the cytosol. Benzaldehyde:NAD+ oxidoreductase (EC 1.2.1.28), encoded by CP136423_1_1070.
- H2O + NAD + Gentisate aldehyde <-> 2 H+ + NADH + Gentisate in the cytosol. Gentisate aldehyde:NAD+ oxidoreductase (EC 1.2.1.29), no gene assigned.
- H2O + NAD + 4-Hydroxyphenylacetaldehyde <-> 2 H+ + NADH + 4-Hydroxyphenylacetate in the cytosol. 4-Hydroxyphenylacetaldehyde:NAD+ oxidoreductase (EC 1.2.1.5), no gene assigned.
- H2O + NAD + Protocatechuatealdehyde <-> 2 H+ + NADH + Homoprotocatechuate in the cytosol. 3,4-Dihydroxyphenylacetaldehyde:NAD+ oxidoreductase (EC 1.2.1.3), encoded by CP136423_1_1031 or CP136423_1_1070 or CP136423_1_3212 or CP136423_1_326.
- H2O + NAD + Cuminaldehyde <-> 2 H+ + NADH + p-Cumate in the cytosol. p-cumic aldehyde:NAD+ oxidoreductase (EC 1.2.1.29), no gene assigned.

Genes: CP136423_1_1070, CP136423_1_1031, CP136423_1_3212, CP136423_1_326